model (MSBIDynamics/HMPV-Host-VBOF): Pyrimidine catabolism
Organism: Homo sapiens
7 reactions and 5 genes.
The model file names no subsystems; reactions are grouped by the subsystem or pathway that their identifiers have in BiGG, VMH, KEGG or MetaCyc, so a group may be only a fragment of its pathway.

1. 2-deoxy-D-ribose 1-phosphate phosphorylase (2DR1PP)
   2-Deoxy-D-ribose 1-phosphate + H2O => Deoxyribose + Phosphate  (cytosol)

2. Dihydropyrimidinase (5,6-dihydrouracil) (DHPM1), EC 3.5.2.2
   5,6-dihydrouracil + H2O => N-Carbamoyl-beta-alanine + H+  (cytosol)
   Genes: DPYS or DPYSL2 or DPYSL3

3. B-ureidopropionase (UPPN), EC 3.5.1.6
   N-Carbamoyl-beta-alanine + H2O + 2 H+ => Beta-Alanine + CO2 + Ammonium  (cytosol)
   Genes: UPB1

4. Dihydropyrimidinase (dihydrothymine) (DHPM2), EC 3.5.2.2
   5,6-Dihydrothymine + H2O => 3-Ureidoisobutyrate + H+  (cytosol)
   Genes: DPYS

5. Beta-ureidopropionase (D-3-amino-isobutanoate forming) (BUP2)
   3-Ureidoisobutyrate + H2O + 2 H+ => D-3-Amino-isobutanoate + CO2 + Ammonium  (cytosol)
   Genes: UPB1

6. Dihydrouracil dehydrogenase (NADP) (DURAD), EC 1.3.1.2
   5,6-dihydrouracil + NADP+ <=> H+ + NADPH + Uracil  (cytosol)
   Genes: DPYD

7. Dihydrothymin dehydrogenase (NADP) (DURAD2), EC 1.3.1.2
   5,6-Dihydrothymine + NADP+ <=> H+ + NADPH + Thymine  (cytosol)
   Genes: DPYD

Genes: UPB1, DPYS, DPYSL2, DPYSL3, DPYD